# beta-Alanine metabolism - Geobacter sp. FeAm09
KEGG pathway gef00410
Organism: Geobacter sp. FeAm09 (Prokaryotes > Bacteria > Thermodesulfobacteriota > Geobacter)
Projected from a reference pathway through KEGG orthologs, so not all of it need apply to this organism.
Class: Metabolism > Metabolism of other amino acids

Reactions:
  beta-Alanine => Pantothenate. ATP + (R)-Pantoate + beta-Alanine <=> AMP + Diphosphate + Pantothenate (R02473, EC 6.3.2.1). Catalysed by pantoate--beta-alanine ligase: FO488_02110.
  L-Aspartate => beta-Alanine. L-Aspartate <=> beta-Alanine + CO2 (R00489, EC 4.1.1.11). Catalysed by aspartate 1-decarboxylase: FO488_02115.
